Pathway: Metabolic pathways - Streptomyces marincola (part 2 of 8)
KEGG pathway smao01100
Organism: Streptomyces marincola (Prokaryotes > Bacteria > Actinomycetota > Streptomyces)
The steps and any description are KEGG's general ones. This genome's genes are matched to them by orthology.

Riboflavin biosynthesis, plants and bacteria, GTP => riboflavin/FMN/FAD (module M00125, complete in this genome)
(6) 5-Amino-6-(1-D-ribitylamino)uracil + L-3,4-Dihydroxybutan-2-one 4-phosphate <=> 6,7-Dimethyl-8-(D-ribityl)lumazine. 5-Amino-6-(1-D-ribitylamino)uracil + L-3,4-Dihydroxybutan-2-one 4-phosphate <=> 6,7-Dimethyl-8-(D-ribityl)lumazine + 2 H2O + Orthophosphate (R04457, EC 2.5.1.78). Catalysed by 6,7-dimethyl-8-ribityllumazine synthase: CAG99_25705.
(7) 6,7-Dimethyl-8-(D-ribityl)lumazine <=> Riboflavin. 2 6,7-Dimethyl-8-(D-ribityl)lumazine <=> Riboflavin + 5-Amino-6-(1-D-ribitylamino)uracil (R00066, EC 2.5.1.9). Catalysed by riboflavin synthase: CAG99_25690.
(8) Riboflavin <=> FMN. ATP + Riboflavin <=> ADP + FMN (R00549, EC 2.7.1.26). Catalysed by riboflavin kinase / FMN adenylyltransferase: CAG99_04405.
(9) FMN <=> FAD. ATP + FMN <=> Diphosphate + FAD (R00161, EC 2.7.7.2). Catalysed by riboflavin kinase / FMN adenylyltransferase: CAG99_04405.

Gluconeogenesis, oxaloacetate => fructose-6P (module M00003, complete in this genome)
(1) Oxaloacetate <=> Phosphoenolpyruvate. GTP + Oxaloacetate <=> GDP + Phosphoenolpyruvate + CO2 (R00431, EC 4.1.1.32). Catalysed by phosphoenolpyruvate carboxykinase (GTP): CAG99_08370. Alternatively: ITP + Oxaloacetate <=> IDP + Phosphoenolpyruvate + CO2 (R00726, EC 4.1.1.32). Catalysed by phosphoenolpyruvate carboxykinase (GTP): CAG99_08370.
(2) Phosphoenolpyruvate <=> 2-Phospho-D-glycerate. Reaction R00658 (CAG99_16975, CAG99_20560), as in step 9 of module M00001.
(3) 2-Phospho-D-glycerate <=> 3-Phospho-D-glycerate. Reaction R01518 (CAG99_15375), as in step 8 of module M00001.
(4) 3-Phospho-D-glycerate <=> 3-Phospho-D-glyceroyl phosphate. Reaction R01512 (CAG99_23255), as in step 7 of module M00001.
(5) 3-Phospho-D-glyceroyl phosphate <=> D-Glyceraldehyde 3-phosphate. Reaction R01061 (CAG99_17850, CAG99_23250), as in step 6 of module M00001.
(6) D-Glyceraldehyde 3-phosphate <=> Glycerone phosphate. Reaction R01015 (CAG99_23260), as in step 5 of module M00001.
(7) Glycerone phosphate + D-Glyceraldehyde 3-phosphate <=> D-Fructose 1,6-bisphosphate. Reaction R01068 (CAG99_12545, CAG99_15535), as in step 4 of module M00001.
(8) D-Fructose 1,6-bisphosphate <=> D-Fructose 6-phosphate. D-Fructose 1,6-bisphosphate + H2O <=> D-Fructose 6-phosphate + Orthophosphate (R00762, EC 3.1.3.11). Catalysed by fructose-1,6-bisphosphatase II: CAG99_08170.

C5 isoprenoid biosynthesis, non-mevalonate pathway (module M00096, complete in this genome)
(1) D-Glyceraldehyde 3-phosphate + Pyruvate <=> 1-Deoxy-D-xylulose 5-phosphate. Pyruvate + D-Glyceraldehyde 3-phosphate <=> 1-Deoxy-D-xylulose 5-phosphate + CO2 (R05636, EC 2.2.1.7). Catalysed by 1-deoxy-D-xylulose-5-phosphate synthase: CAG99_03625.
(2) 1-Deoxy-D-xylulose 5-phosphate <=> 2-C-Methyl-D-erythritol 4-phosphate. 2-C-Methyl-D-erythritol 4-phosphate + NADP+ <=> 1-Deoxy-D-xylulose 5-phosphate + NADPH + H+ (R05688, EC 1.1.1.267). Catalysed by 1-deoxy-D-xylulose-5-phosphate reductoisomerase: CAG99_04485.
(3) 2-C-Methyl-D-erythritol 4-phosphate <=> 4-(Cytidine 5'-diphospho)-2-C-methyl-D-erythritol. 2-C-Methyl-D-erythritol 4-phosphate + CTP <=> 4-(Cytidine 5'-diphospho)-2-C-methyl-D-erythritol + Diphosphate (R05633, EC 2.7.7.60). Catalysed by 2-C-methyl-D-erythritol 4-phosphate cytidylyltransferase: CAG99_15415.
(4) 4-(Cytidine 5'-diphospho)-2-C-methyl-D-erythritol <=> 2-Phospho-4-(cytidine 5'-diphospho)-2-C-methyl-D-erythritol. 4-(Cytidine 5'-diphospho)-2-C-methyl-D-erythritol + ATP <=> 2-Phospho-4-(cytidine 5'-diphospho)-2-C-methyl-D-erythritol + ADP (R05634, EC 2.7.1.148). Catalysed by 4-diphosphocytidyl-2-C-methyl-D-erythritol kinase: CAG99_16615.
(5) 2-Phospho-4-(cytidine 5'-diphospho)-2-C-methyl-D-erythritol <=> 2-C-Methyl-D-erythritol 2,4-cyclodiphosphate. 2-Phospho-4-(cytidine 5'-diphospho)-2-C-methyl-D-erythritol <=> 2-C-Methyl-D-erythritol 2,4-cyclodiphosphate + CMP (R05637, EC 4.6.1.12). Catalysed by 2-C-methyl-D-erythritol 2,4-cyclodiphosphate synthase: CAG99_15420.
(6) 2-C-Methyl-D-erythritol 2,4-cyclodiphosphate <=> 1-Hydroxy-2-methyl-2-butenyl 4-diphosphate. 2-C-Methyl-D-erythritol 2,4-cyclodiphosphate + 2 Reduced ferredoxin <=> 1-Hydroxy-2-methyl-2-butenyl 4-diphosphate + H2O + 2 Oxidized ferredoxin (R08689, EC 1.17.7.1). Catalysed by (E)-4-hydroxy-3-methylbut-2-enyl-diphosphate synthase: CAG99_04475. Alternatively: 1-Hydroxy-2-methyl-2-butenyl 4-diphosphate + H2O + Oxidized flavodoxin <=> 2-C-Methyl-D-erythritol 2,4-cyclodiphosphate + Reduced flavodoxin (R10859, EC 1.17.7.3). Catalysed by (E)-4-hydroxy-3-methylbut-2-enyl-diphosphate synthase: CAG99_04475.
(7) 1-Hydroxy-2-methyl-2-butenyl 4-diphosphate <=> Isopentenyl diphosphate. 1-Hydroxy-2-methyl-2-butenyl 4-diphosphate + 2 Reduced ferredoxin + 2 H+ <=> Isopentenyl diphosphate + 2 Oxidized ferredoxin + H2O (R05884, EC 1.17.7.4). Catalysed by 4-hydroxy-3-methylbut-2-en-1-yl diphosphate reductase: CAG99_08150.
(8) Isopentenyl diphosphate <=> Dimethylallyl diphosphate (R01123, EC 5.3.3.2). Catalysed by isopentenyl-diphosphate Delta-isomerase: CAG99_01615.

Heme biosynthesis, bacteria, glutamyl-tRNA => coproporphyrin III => heme (module M00926, complete in this genome)
(1) L-Glutamyl-tRNA(Glu) <=> (S)-4-Amino-5-oxopentanoate. L-Glutamyl-tRNA(Glu) + NADPH + H+ <=> (S)-4-Amino-5-oxopentanoate + tRNA(Glu) + NADP+ (R04109, EC 1.2.1.70). Catalysed by glutamyl-tRNA reductase: CAG99_11250.
(2) (S)-4-Amino-5-oxopentanoate <=> 5-Aminolevulinate. 5-Aminolevulinate <=> (S)-4-Amino-5-oxopentanoate (R02272, EC 5.4.3.8). Catalysed by glutamate-1-semialdehyde 2,1-aminomutase: CAG99_11190.
(3) 5-Aminolevulinate <=> Porphobilinogen. 2 5-Aminolevulinate <=> Porphobilinogen + 2 H2O (R00036, EC 4.2.1.24). Catalysed by porphobilinogen synthase: CAG99_11235.
(4) Porphobilinogen <=> Hydroxymethylbilane. 4 Porphobilinogen + H2O <=> Hydroxymethylbilane + 4 Ammonia (R00084, EC 2.5.1.61). Catalysed by hydroxymethylbilane synthase: CAG99_11245.
(5) Hydroxymethylbilane <=> Uroporphyrinogen III. Hydroxymethylbilane <=> Uroporphyrinogen III + H2O (R03165, EC 4.2.1.75). Catalysed by uroporphyrinogen-III synthase: CAG99_17660; uroporphyrinogen III methyltransferase / synthase: CAG99_11240.
(6) Uroporphyrinogen III <=> Coproporphyrinogen III. Uroporphyrinogen III <=> Coproporphyrinogen III + 4 CO2 (R03197, EC 4.1.1.37). Catalysed by uroporphyrinogen decarboxylase: CAG99_03575.
(7) Coproporphyrinogen III <=> Coproporphyrin III. Coproporphyrinogen III + 3 Oxygen <=> Coproporphyrin III + 3 Hydrogen peroxide (R04178, EC 1.3.3.15). Catalysed by protoporphyrinogen/coproporphyrinogen III oxidase: CAG99_03570.
(8) Coproporphyrin III <=> Fe-coproporphyrin III. Fe-coproporphyrin III + 2 H+ <=> Coproporphyrin III + Fe2+ (R11329, EC 4.99.1.9). Catalysed by protoporphyrin/coproporphyrin ferrochelatase: CAG99_03940.
(9) Fe-coproporphyrin III <=> Heme. Fe-coproporphyrin III + 2 Hydrogen peroxide <=> Heme + 2 CO2 + 4 H2O (R11522, EC 1.3.98.5). Catalysed by hydrogen peroxide-dependent heme synthase: CAG99_03565.

Deoxyribonucleotide biosynthesis, ADP/GDP/CDP/UDP => dATP/dGTP/dCTP/dUTP (module M00053, complete in this genome)
(1) ADP <=> dADP. dADP + Thioredoxin disulfide + H2O <=> Thioredoxin + ADP (R02017, EC 1.17.4.1). Catalysed by ribonucleoside-diphosphate reductase alpha chain: CAG99_04065, CAG99_06895; ribonucleoside-diphosphate reductase beta chain: CAG99_06900.
(2) dADP <=> dATP. ATP + dADP <=> ADP + dATP (R01137, EC 2.7.4.6). Catalysed by nucleoside-diphosphate kinase: CAG99_19180.
(3) New starting compound: GDP <=> dGDP. dGDP + Thioredoxin disulfide + H2O <=> GDP + Thioredoxin (R02019, EC 1.17.4.1). Catalysed by ribonucleoside-diphosphate reductase alpha chain: CAG99_04065, CAG99_06895; ribonucleoside-diphosphate reductase beta chain: CAG99_06900.
(4) dGDP <=> dGTP. ATP + dGDP <=> ADP + dGTP (R01857, EC 2.7.4.6). Catalysed by nucleoside-diphosphate kinase: CAG99_19180.
(5) New starting compound: CDP <=> dCDP. dCDP + Thioredoxin disulfide + H2O <=> Thioredoxin + CDP (R02024, EC 1.17.4.1). Catalysed by ribonucleoside-diphosphate reductase alpha chain: CAG99_04065, CAG99_06895; ribonucleoside-diphosphate reductase beta chain: CAG99_06900.
(6) dCDP <=> dCTP. ATP + dCDP <=> ADP + dCTP (R02326, EC 2.7.4.6). Catalysed by nucleoside-diphosphate kinase: CAG99_19180.
(7) New starting compound: UDP <=> dUDP. dUDP + Thioredoxin disulfide + H2O <=> Thioredoxin + UDP (R02018, EC 1.17.4.1). Catalysed by ribonucleoside-diphosphate reductase alpha chain: CAG99_04065, CAG99_06895; ribonucleoside-diphosphate reductase beta chain: CAG99_06900.
(8) dUDP <=> dUTP. ATP + dUDP <=> ADP + dUTP (R02331, EC 2.7.4.6). Catalysed by nucleoside-diphosphate kinase: CAG99_19180.

Siroheme biosynthesis, glutamyl-tRNA => siroheme (module M00846, complete in this genome)
(1) L-Glutamyl-tRNA(Glu) <=> (S)-4-Amino-5-oxopentanoate. Reaction R04109 (CAG99_11250), as in step 1 of module M00926.
(2) (S)-4-Amino-5-oxopentanoate <=> 5-Aminolevulinate. Reaction R02272 (CAG99_11190), as in step 2 of module M00926.
(3) 5-Aminolevulinate <=> Porphobilinogen. Reaction R00036 (CAG99_11235), as in step 3 of module M00926.
(4) Porphobilinogen <=> Hydroxymethylbilane. Reaction R00084 (CAG99_11245), as in step 4 of module M00926.
(5) Hydroxymethylbilane <=> Uroporphyrinogen III. Reaction R03165 (CAG99_17660, CAG99_11240), as in step 5 of module M00926.
(6) Uroporphyrinogen III <=> Precorrin 2. 2 S-Adenosyl-L-methionine + Uroporphyrinogen III <=> 2 S-Adenosyl-L-homocysteine + Precorrin 2 (R03194, EC 2.1.1.107). Catalysed by uroporphyrin-III C-methyltransferase / precorrin-2 dehydrogenase / sirohydrochlorin ferrochelatase: CAG99_25265; uroporphyrinogen III methyltransferase / synthase: CAG99_11240.
(7) Precorrin 2 <=> Sirohydrochlorin. Precorrin 2 + NAD+ <=> Sirohydrochlorin + NADH + H+ (R03947, EC 1.3.1.76). Catalysed by uroporphyrin-III C-methyltransferase / precorrin-2 dehydrogenase / sirohydrochlorin ferrochelatase: CAG99_25265.
(8) Sirohydrochlorin <=> Siroheme. Siroheme + 2 H+ <=> Fe2+ + Sirohydrochlorin (R02864, EC 4.99.1.4). Catalysed by uroporphyrin-III C-methyltransferase / precorrin-2 dehydrogenase / sirohydrochlorin ferrochelatase: CAG99_25265.

UDP-MurNAc biosynthesis, Fru-6P => UDP-MurNAc (module M00995, complete in this genome)
(1) D-Fructose 6-phosphate <=> D-Glucosamine 6-phosphate. L-Glutamine + D-Fructose 6-phosphate <=> L-Glutamate + D-Glucosamine 6-phosphate (R00768, EC 2.6.1.16). Catalysed by glutamine---fructose-6-phosphate transaminase (isomerizing): CAG99_06835, CAG99_07385.
(2) D-Glucosamine 6-phosphate <=> alpha-D-Glucosamine 1-phosphate. alpha-D-Glucosamine 1-phosphate <=> D-Glucosamine 6-phosphate (R02060, EC 5.4.2.10). Catalysed by phosphoglucosamine mutase: CAG99_09225.
(3) alpha-D-Glucosamine 1-phosphate <=> N-Acetyl-alpha-D-glucosamine 1-phosphate. Acetyl-CoA + alpha-D-Glucosamine 1-phosphate <=> CoA + N-Acetyl-alpha-D-glucosamine 1-phosphate (R05332, EC 2.3.1.157). Catalysed by bifunctional UDP-N-acetylglucosamine pyrophosphorylase / glucosamine-1-phosphate N-acetyltransferase: CAG99_16735.
(4) N-Acetyl-alpha-D-glucosamine 1-phosphate <=> UDP-N-acetyl-alpha-D-glucosamine. UTP + N-Acetyl-alpha-D-glucosamine 1-phosphate <=> Diphosphate + UDP-N-acetyl-alpha-D-glucosamine (R00416, EC 2.7.7.23). Catalysed by bifunctional UDP-N-acetylglucosamine pyrophosphorylase / glucosamine-1-phosphate N-acetyltransferase: CAG99_16735.
(5) UDP-N-acetyl-alpha-D-glucosamine <=> UDP-N-acetyl-3-(1-carboxyvinyl)-D-glucosamine. Phosphoenolpyruvate + UDP-N-acetyl-alpha-D-glucosamine <=> UDP-N-acetyl-3-(1-carboxyvinyl)-D-glucosamine + Orthophosphate (R00660, EC 2.5.1.7). Catalysed by UDP-N-acetylglucosamine 1-carboxyvinyltransferase: CAG99_03700, CAG99_17680.
(6) UDP-N-acetyl-3-(1-carboxyvinyl)-D-glucosamine <=> UDP-N-acetylmuramate. UDP-N-acetylmuramate + NAD+ <=> UDP-N-acetyl-3-(1-carboxyvinyl)-D-glucosamine + NADH + H+ (R03191, EC 1.3.1.98). Catalysed by UDP-N-acetylmuramate dehydrogenase: CAG99_09535. Alternatively: UDP-N-acetylmuramate + NADP+ <=> UDP-N-acetyl-3-(1-carboxyvinyl)-D-glucosamine + NADPH + H+ (R03192, EC 1.3.1.98). Catalysed by UDP-N-acetylmuramate dehydrogenase: CAG99_09535.

Threonine biosynthesis, aspartate => homoserine => threonine (module M00018, complete in this genome)
(1) L-Aspartate <=> 4-Phospho-L-aspartate. Reaction R00480 (CAG99_14500, CAG99_20780), as in step 1 of module M00016.
(2) 4-Phospho-L-aspartate <=> L-Aspartate 4-semialdehyde. Reaction R02291 (CAG99_24005), as in step 2 of module M00016.
(3) L-Aspartate 4-semialdehyde <=> L-Homoserine. L-Homoserine + NAD+ <=> L-Aspartate 4-semialdehyde + NADH + H+ (R01773, EC 1.1.1.3). Catalysed by homoserine dehydrogenase: CAG99_05900. Alternatively: L-Homoserine + NADP+ <=> L-Aspartate 4-semialdehyde + NADPH + H+ (R01775, EC 1.1.1.3). Catalysed by homoserine dehydrogenase: CAG99_05900.
(4) L-Homoserine <=> O-Phospho-L-homoserine. ATP + L-Homoserine <=> ADP + O-Phospho-L-homoserine (R01771, EC 2.7.1.39). Catalysed by homoserine kinase: CAG99_05890.
(5) O-Phospho-L-homoserine <=> L-Threonine. O-Phospho-L-homoserine + H2O <=> L-Threonine + Orthophosphate (R01466, EC 4.2.3.1). Catalysed by threonine synthase: CAG99_05895, CAG99_15575, CAG99_24715.

Lycopene biosynthesis, geranylgeranyl-PP => lycopene (module M00097, complete in this genome)
(1) Geranylgeranyl diphosphate <=> Prephytoene diphosphate. 2 Geranylgeranyl diphosphate <=> Diphosphate + Prephytoene diphosphate (R02065, EC 2.5.1.32). Catalysed by 15-cis-phytoene synthase: CAG99_01560, CAG99_11915.
(2) Prephytoene diphosphate <=> 15-cis-Phytoene. Prephytoene diphosphate <=> Diphosphate + 15-cis-Phytoene (R04218, EC 2.5.1.32). Catalysed by 15-cis-phytoene synthase: CAG99_01560, CAG99_11915.
(3) 15-cis-Phytoene <=> 15,9'-dicis-Phytofluene. Reaction R09653. No gene is listed for this step.
(4) 15,9'-dicis-Phytofluene <=> 9,15,9'-tricis-zeta-Carotene. Reaction R09654. No gene is listed for this step.
(5) 9,15,9'-tricis-zeta-Carotene <=> 9,9'-dicis-zeta-Carotene. Reaction R09655. No gene is listed for this step.
(6) 9,9'-dicis-zeta-Carotene <=> 7,9,9'-tricis-Neurosporene. Reaction R09656. No gene is listed for this step.
(7) 7,9,9'-tricis-Neurosporene <=> 7,9,7',9'-tetracis-Lycopene. Reaction R09658. No gene is listed for this step.
(8) 7,9,7',9'-tetracis-Lycopene <=> Lycopene. Reaction R07512. No gene is listed for this step.
(9) From the product of step 2: 15-cis-Phytoene <=> all-trans-Phytofluene. 15-cis-Phytoene + Acceptor <=> all-trans-Phytofluene + Reduced acceptor (R09692, EC 1.3.99.28, 1.3.99.29, 1.3.99.31). Catalysed by phytoene desaturase: CAG99_11910.
(10) all-trans-Phytofluene <=> all-trans-zeta-Carotene. all-trans-Phytofluene + Acceptor <=> all-trans-zeta-Carotene + Reduced acceptor (R04787, EC 1.3.99.28, 1.3.99.29, 1.3.99.31). Catalysed by phytoene desaturase: CAG99_11910.
(11) all-trans-zeta-Carotene <=> all-trans-Neurosporene. all-trans-zeta-Carotene + Reduced acceptor + Oxygen <=> all-trans-Neurosporene + 2 H2O + Acceptor (R04798, EC 1.3.99.26, 1.3.99.28, 1.3.99.31). Catalysed by phytoene desaturase: CAG99_11910.
(12) all-trans-Neurosporene <=> Lycopene. all-trans-Neurosporene + Reduced acceptor + Oxygen <=> Lycopene + Acceptor + 2 H2O (R04800, EC 1.3.99.26, 1.3.99.31). Catalysed by phytoene desaturase: CAG99_11910.

Pyrimidine deoxyribonucleotide biosynthesis, UDP => dTTP (module M00938, complete in this genome)
(1) UDP <=> dUDP. Reaction R02018 (CAG99_04065, CAG99_06895, CAG99_06900), as in step 7 of module M00053.
(2) dUDP <=> dUTP. Reaction R02331 (CAG99_19180), as in step 8 of module M00053.
(3) dUTP <=> dUMP. dUTP + H2O <=> dUMP + Diphosphate (R02100, EC 3.6.1.23). Catalysed by dUTP diphosphatase: CAG99_03910.
(4) dUMP <=> dTMP. 5,10-Methylenetetrahydrofolate + dUMP + NADPH + H+ <=> Tetrahydrofolate + dTMP + NADP+ (R06613, EC 2.1.1.148). Catalysed by thymidylate synthase (FAD): CAG99_04300.
(5) dTMP <=> dTDP. ATP + dTMP <=> ADP + dTDP (R02094, EC 2.7.4.9). Catalysed by dTMP kinase: CAG99_01865, CAG99_14840.
(6) dTDP <=> dTTP. ATP + dTDP <=> ADP + dTTP (R02093, EC 2.7.4.6). Catalysed by nucleoside-diphosphate kinase: CAG99_19180.

Adenine ribonucleotide degradation, AMP => Urate (module M00958, complete in this genome)
(1) AMP <=> IMP. Reaction R00181. No gene is listed for this step.
(2) IMP <=> Inosine. IMP + H2O <=> Inosine + Orthophosphate (R01126, EC 3.1.3.5). Catalysed by 5'-nucleotidase: CAG99_15335; 5'-nucleotidase: CAG99_17885.
(3) From the substrate of step 1: AMP <=> Adenosine. AMP + H2O <=> Adenosine + Orthophosphate (R00183, EC 3.1.3.5). Catalysed by 5'-nucleotidase: CAG99_15335; 5'-nucleotidase: CAG99_17885.
(4) Adenosine <=> Inosine. Adenosine + H2O <=> Inosine + Ammonia (R01560, EC 3.5.4.4). Catalysed by adenosine deaminase: CAG99_08715, CAG99_09530; purine-nucleoside/S-methyl-5'-thioadenosine phosphorylase / adenosine deaminase: CAG99_22700.
(5) Inosine <=> Hypoxanthine. Inosine + Orthophosphate <=> Hypoxanthine + alpha-D-Ribose 1-phosphate (R01863, EC 2.4.2.1). Catalysed by purine-nucleoside phosphorylase: CAG99_08620; purine-nucleoside/S-methyl-5'-thioadenosine phosphorylase / adenosine deaminase: CAG99_22700.
(6) Hypoxanthine <=> Xanthine. Hypoxanthine + NAD+ + H2O <=> Xanthine + NADH + H+ (R01768, EC 1.17.1.4). Catalysed by xanthine dehydrogenase YagR molybdenum-binding subunit: CAG99_09860; xanthine dehydrogenase YagS FAD-binding subunit: CAG99_09870; xanthine dehydrogenase YagT iron-sulfur-binding subunit: CAG99_09875.
(7) Xanthine <=> Urate. Xanthine + NAD+ + H2O <=> Urate + NADH + H+ (R02103, EC 1.17.1.4). Catalysed by xanthine dehydrogenase YagR molybdenum-binding subunit: CAG99_09860; xanthine dehydrogenase YagS FAD-binding subunit: CAG99_09870; xanthine dehydrogenase YagT iron-sulfur-binding subunit: CAG99_09875.

Menaquinone biosynthesis, futalosine pathway (module M00930, complete in this genome)
(1) Chorismate <=> 3-[(1-Carboxyvinyl)oxy]benzoate. Chorismate <=> 3-[(1-Carboxyvinyl)oxy]benzoate + H2O (R10666, EC 4.2.1.151). Catalysed by chorismate dehydratase: CAG99_10745.
(2) 3-[(1-Carboxyvinyl)oxy]benzoate <=> 6-Amino-6-deoxyfutalosine. S-Adenosyl-L-methionine + 3-[(1-Carboxyvinyl)oxy]benzoate + H2O <=> 6-Amino-6-deoxyfutalosine + L-Methionine + HCO3- (R10667, EC 2.5.1.120). Catalysed by aminodeoxyfutalosine synthase: CAG99_10800.
(3) 6-Amino-6-deoxyfutalosine <=> Futalosine. 6-Amino-6-deoxyfutalosine + H2O <=> Futalosine + Ammonia (R10695, EC 3.5.4.40). Catalysed by aminodeoxyfutalosine deaminase: CAG99_04635.
(4) Futalosine <=> Dehypoxanthine futalosine. Futalosine + H2O <=> Dehypoxanthine futalosine + Hypoxanthine (R08587, EC 3.2.2.26). Catalysed by futalosine hydrolase: CAG99_15800.
(5) Dehypoxanthine futalosine <=> Cyclic dehypoxanthine futalosine. Dehypoxanthine futalosine + S-Adenosyl-L-methionine <=> Cyclic dehypoxanthine futalosine + 5'-Deoxyadenosine + L-Methionine (R08588, EC 1.21.98.1). Catalysed by cyclic dehypoxanthinyl futalosine synthase: CAG99_10735.
(6) Cyclic dehypoxanthine futalosine <=> 1,4-Dihydroxy-6-naphthoate. Cyclic dehypoxanthine futalosine <=> 1,4-Dihydroxy-6-naphthoate + Glycerone (R08589, EC 4.1.99.29). Catalysed by 5,8-dihydroxy-2-naphthoate synthase: CAG99_15795.

Ornithine-ammonia cycle (module M00978, complete in this genome)
(1) Ammonia <=> L-Glutamine. ATP + L-Glutamate + Ammonia <=> ADP + Orthophosphate + L-Glutamine (R00253, EC 6.3.1.2). Catalysed by glutamine synthetase: CAG99_11015, CAG99_22045, CAG99_22175, CAG99_22225.
(2) L-Glutamine <=> Carbamoyl phosphate. 2 ATP + L-Glutamine + HCO3- + H2O <=> 2 ADP + Orthophosphate + L-Glutamate + Carbamoyl phosphate (R00575, EC 6.3.5.5). Catalysed by carbamoyl-phosphate synthase large subunit: carB (CAG99_25585); carbamoyl-phosphate synthase small subunit: CAG99_25580.
(3) Carbamoyl phosphate <=> L-Citrulline. Carbamoyl phosphate + L-Ornithine <=> Orthophosphate + L-Citrulline (R01398, EC 2.1.3.3). Catalysed by ornithine carbamoyltransferase: CAG99_03735.
(4) L-Citrulline <=> N-(L-Arginino)succinate. ATP + L-Citrulline + L-Aspartate <=> AMP + Diphosphate + N-(L-Arginino)succinate (R01954, EC 6.3.4.5). Catalysed by argininosuccinate synthase: CAG99_25175.
(5) N-(L-Arginino)succinate <=> L-Arginine. N-(L-Arginino)succinate <=> Fumarate + L-Arginine (R01086, EC 4.3.2.1). Catalysed by argininosuccinate lyase: CAG99_25180.
(6) L-Arginine <=> CO2 + Ammonia. L-Arginine + 2 H2O <=> L-Ornithine + CO2 + 2 Ammonia (R13308, EC 3.5.3.27). Catalysed by arginine dihydrolase: CAG99_24615.

Ornithine biosynthesis, glutamate => ornithine (module M00028, complete in this genome)
(1) L-Glutamate <=> N-Acetyl-L-glutamate. Acetyl-CoA + L-Glutamate <=> CoA + N-Acetyl-L-glutamate (R00259, EC 2.3.1.1). Catalysed by amino-acid N-acetyltransferase: CAG99_11485; glutamate N-acetyltransferase / amino-acid N-acetyltransferase: CAG99_25140; N-acetylglutamate synthase: CAG99_07740.
(2) N-Acetyl-L-glutamate <=> N-Acetyl-L-glutamate 5-phosphate. ATP + N-Acetyl-L-glutamate <=> ADP + N-Acetyl-L-glutamate 5-phosphate (R02649, EC 2.7.2.8). Catalysed by acetylglutamate kinase: CAG99_25145.
(3) N-Acetyl-L-glutamate 5-phosphate <=> N-Acetyl-L-glutamate 5-semialdehyde. N-Acetyl-L-glutamate 5-semialdehyde + Orthophosphate + NADP+ <=> N-Acetyl-L-glutamate 5-phosphate + NADPH + H+ (R03443, EC 1.2.1.38). Catalysed by N-acetyl-gamma-glutamyl-phosphate reductase: CAG99_25135.
(4) N-Acetyl-L-glutamate 5-semialdehyde <=> N-Acetylornithine. N-Acetylornithine + 2-Oxoglutarate <=> N-Acetyl-L-glutamate 5-semialdehyde + L-Glutamate (R02283, EC 2.6.1.11). Catalysed by acetylornithine/N-succinyldiaminopimelate aminotransferase: CAG99_25150.
(5) N-Acetylornithine <=> L-Ornithine. N-Acetylornithine + L-Glutamate <=> L-Ornithine + N-Acetyl-L-glutamate (R02282, EC 2.3.1.35). Catalysed by glutamate N-acetyltransferase / amino-acid N-acetyltransferase: CAG99_25140.

Guanine ribonucleotide biosynthesis, IMP => GDP,GTP (module M00050, complete in this genome)
(1) IMP <=> Xanthosine 5'-phosphate. IMP + NAD+ + H2O <=> Xanthosine 5'-phosphate + NADH + H+ (R01130, EC 1.1.1.205). Catalysed by IMP dehydrogenase: CAG99_09105, CAG99_09110.
(2) Xanthosine 5'-phosphate <=> GMP. ATP + Xanthosine 5'-phosphate + Ammonia <=> AMP + Diphosphate + GMP (R01230, EC 6.3.5.2). Catalysed by GMP synthase (glutamine-hydrolysing): CAG99_09040. Alternatively: ATP + Xanthosine 5'-phosphate + L-Glutamine + H2O <=> AMP + Diphosphate + GMP + L-Glutamate (R01231, EC 6.3.5.2). Catalysed by GMP synthase (glutamine-hydrolysing): CAG99_09040.
(3) GMP <=> GDP. ATP + GMP <=> ADP + GDP (R00332, EC 2.7.4.8). Catalysed by guanylate kinase: CAG99_25605.
(4) GDP <=> GTP. ATP + GDP <=> ADP + GTP (R00330, EC 2.7.4.6). Catalysed by nucleoside-diphosphate kinase: CAG99_19180.

Pyrimidine ribonucleotide biosynthesis, UMP => UDP/UTP,CDP/CTP (module M00052, complete in this genome)
(1) UMP <=> UDP. ATP + UMP <=> ADP + UDP (R00158, EC 2.7.4.22). Catalysed by uridylate kinase: CAG99_04695.
(2) UDP <=> UTP. ATP + UDP <=> ADP + UTP (R00156, EC 2.7.4.6). Catalysed by nucleoside-diphosphate kinase: CAG99_19180.
(3) UTP <=> CTP. ATP + UTP + Ammonia <=> ADP + Orthophosphate + CTP (R00571, EC 6.3.4.2). Catalysed by CTP synthase: CAG99_07275, CAG99_23880. Alternatively: ATP + UTP + L-Glutamine + H2O <=> ADP + Orthophosphate + CTP + L-Glutamate (R00573, EC 6.3.4.2). Catalysed by CTP synthase: CAG99_07275, CAG99_23880.
(4) CTP <=> CDP. ATP + CDP <=> ADP + CTP (R00570, EC 2.7.4.6). Catalysed by nucleoside-diphosphate kinase: CAG99_19180.

Ectoine biosynthesis, aspartate => ectoine (module M00033, complete in this genome)
(1) L-Aspartate <=> 4-Phospho-L-aspartate. Reaction R00480 (CAG99_14500, CAG99_20780), as in step 1 of module M00016.
(2) 4-Phospho-L-aspartate <=> L-Aspartate 4-semialdehyde. Reaction R02291 (CAG99_24005), as in step 2 of module M00016.
(3) L-Aspartate 4-semialdehyde <=> L-2,4-Diaminobutanoate. L-Glutamate + L-Aspartate 4-semialdehyde <=> 2-Oxoglutarate + L-2,4-Diaminobutanoate (R06977, EC 2.6.1.76). Catalysed by diaminobutyrate-2-oxoglutarate transaminase: CAG99_23580.
(4) L-2,4-Diaminobutanoate <=> N(gamma)-Acetyldiaminobutyrate. L-2,4-Diaminobutanoate + Acetyl-CoA <=> N(gamma)-Acetyldiaminobutyrate + CoA (R06978, EC 2.3.1.178). Catalysed by L-2,4-diaminobutyric acid acetyltransferase: CAG99_23585.
(5) N(gamma)-Acetyldiaminobutyrate <=> Ectoine. N(gamma)-Acetyldiaminobutyrate <=> H2O + Ectoine (R06979, EC 4.2.1.108). Catalysed by L-ectoine synthase: ectC (CAG99_23575).

NAD biosynthesis, aspartate => quinolinate => NAD (module M00115, complete in this genome)
(1) L-Aspartate <=> Iminoaspartate. L-Aspartate + Oxygen <=> Iminoaspartate + Hydrogen peroxide (R00481, EC 1.4.3.16). Catalysed by L-aspartate oxidase: CAG99_11515.
(2) Iminoaspartate <=> Quinolinate. Quinolinate + 2 H2O + Orthophosphate <=> Iminoaspartate + Glycerone phosphate (R04292, EC 2.5.1.72). Catalysed by quinolinate synthase: CAG99_22355.
(3) Quinolinate <=> Nicotinate D-ribonucleotide. Nicotinate D-ribonucleotide + Diphosphate + CO2 <=> Quinolinate + 5-Phospho-alpha-D-ribose 1-diphosphate (R03348, EC 2.4.2.19). Catalysed by nicotinate-nucleotide pyrophosphorylase (carboxylating): CAG99_11510.
(4) Nicotinate D-ribonucleotide <=> Deamino-NAD+. ATP + Nicotinate D-ribonucleotide <=> Diphosphate + Deamino-NAD+ (R03005, EC 2.7.7.18). Catalysed by nicotinate-nucleotide adenylyltransferase: CAG99_19365.
(5) Deamino-NAD+ <=> NAD+. ATP + Deamino-NAD+ + L-Glutamine + H2O <=> AMP + Diphosphate + NAD+ + L-Glutamate (R00257, EC 6.3.5.1). Catalysed by NAD+ synthase (glutamine-hydrolysing): CAG99_22030.

Pantothenate biosynthesis, valine/L-aspartate => pantothenate (module M00119, complete in this genome)
(1) L-Valine <=> 3-Methyl-2-oxobutanoic acid. Reaction R01214 (CAG99_05080, CAG99_25305), as in step 5 of module M00019.
(2) 3-Methyl-2-oxobutanoic acid <=> 2-Dehydropantoate. 5,10-Methylenetetrahydrofolate + 3-Methyl-2-oxobutanoic acid + H2O <=> Tetrahydrofolate + 2-Dehydropantoate (R01226, EC 2.1.2.11). Catalysed by 3-methyl-2-oxobutanoate hydroxymethyltransferase: CAG99_22010.
(3) 2-Dehydropantoate <=> (R)-Pantoate. (R)-Pantoate + NADP+ <=> 2-Dehydropantoate + NADPH + H+ (R02472, EC 1.1.1.169). Catalysed by 2-dehydropantoate 2-reductase: CAG99_14280.
(4) New starting compound: L-Aspartate <=> beta-Alanine. L-Aspartate <=> beta-Alanine + CO2 (R00489, EC 4.1.1.11). Catalysed by aspartate 1-decarboxylase: CAG99_04105.
(5) (R)-Pantoate + beta-Alanine <=> Pantothenate. ATP + (R)-Pantoate + beta-Alanine <=> AMP + Diphosphate + Pantothenate (R02473, EC 6.3.2.1). Catalysed by pantoate--beta-alanine ligase: CAG99_11520.

Coenzyme A biosynthesis, pantothenate => CoA (module M00120, complete in this genome)
(1) Pantothenate <=> D-4'-Phosphopantothenate. ATP + Pantothenate <=> ADP + D-4'-Phosphopantothenate (R03018, EC 2.7.1.33). Catalysed by type III pantothenate kinase: CAG99_11505.
(2) D-4'-Phosphopantothenate <=> (R)-4'-Phosphopantothenoyl-L-cysteine. CTP + D-4'-Phosphopantothenate + L-Cysteine <=> CMP + Diphosphate + (R)-4'-Phosphopantothenoyl-L-cysteine (R04231, EC 6.3.2.5). Catalysed by phosphopantothenoylcysteine decarboxylase / phosphopantothenate---cysteine ligase: CAG99_25615.
(3) (R)-4'-Phosphopantothenoyl-L-cysteine <=> Pantetheine 4'-phosphate. (R)-4'-Phosphopantothenoyl-L-cysteine <=> Pantetheine 4'-phosphate + CO2 (R03269, EC 4.1.1.36). Catalysed by phosphopantothenoylcysteine decarboxylase / phosphopantothenate---cysteine ligase: CAG99_25615.
(4) Pantetheine 4'-phosphate <=> Dephospho-CoA. ATP + Pantetheine 4'-phosphate <=> Diphosphate + Dephospho-CoA (R03035, EC 2.7.7.3). Catalysed by pantetheine-phosphate adenylyltransferase: CAG99_04885.
(5) Dephospho-CoA <=> CoA. ATP + Dephospho-CoA <=> ADP + CoA (R00130, EC 2.7.1.24). Catalysed by dephospho-CoA kinase: CAG99_23130.

Biotin biosynthesis, pimeloyl-ACP/CoA => biotin (module M00123, complete in this genome)
(1) Pimeloyl-[acyl-carrier protein] <=> 8-Amino-7-oxononanoate. Pimeloyl-[acyl-carrier protein] + L-Alanine <=> 8-Amino-7-oxononanoate + Acyl-carrier protein + CO2 (R10124, EC 2.3.1.47). Catalysed by 8-amino-7-oxononanoate synthase: CAG99_01380.
(2) New starting compound: Pimeloyl-CoA <=> 8-Amino-7-oxononanoate. Pimeloyl-CoA + L-Alanine <=> 8-Amino-7-oxononanoate + CoA + CO2 (R03210, EC 2.3.1.47). Catalysed by 8-amino-7-oxononanoate synthase: CAG99_01380.
(3) 8-Amino-7-oxononanoate <=> 7,8-Diaminononanoate. S-Adenosyl-L-methionine + 8-Amino-7-oxononanoate <=> S-Adenosyl-4-methylthio-2-oxobutanoate + 7,8-Diaminononanoate (R03231, EC 2.6.1.62). Catalysed by adenosylmethionine---8-amino-7-oxononanoate aminotransferase: CAG99_01390.
(4) 7,8-Diaminononanoate <=> Dethiobiotin. ATP + 7,8-Diaminononanoate + CO2 <=> ADP + Orthophosphate + Dethiobiotin (R03182, EC 6.3.3.3). Catalysed by dethiobiotin synthetase: CAG99_01395.
(5) Dethiobiotin <=> Biotin. Dethiobiotin + Sulfur donor + 2 S-Adenosyl-L-methionine + 2 e- + 2 H+ <=> Biotin + 2 L-Methionine + 2 5'-Deoxyadenosine (R01078, EC 2.8.1.6). Catalysed by biotin synthase: CAG99_01385.

Methionine degradation (module M00035, complete in this genome)
(1) L-Methionine <=> S-Adenosyl-L-methionine. Orthophosphate + Diphosphate + S-Adenosyl-L-methionine <=> ATP + L-Methionine + H2O (R00177, EC 2.5.1.6). Catalysed by S-adenosylmethionine synthetase: CAG99_25620.
(2) S-Adenosyl-L-methionine <=> S-Adenosyl-L-homocysteine. S-Adenosyl-L-methionine + DNA cytosine <=> S-Adenosyl-L-homocysteine + 5-Methylcytosine in DNA (R04858, EC 2.1.1.37). Catalysed by DNA (cytosine-5)-methyltransferase 1: CAG99_21155.
(3) S-Adenosyl-L-homocysteine <=> L-Homocysteine. S-Adenosyl-L-homocysteine + H2O <=> Adenosine + L-Homocysteine (R00192, EC 3.13.2.1). Catalysed by adenosylhomocysteinase: CAG99_17405.
(4) L-Serine + L-Homocysteine <=> L-Cystathionine. L-Serine + L-Homocysteine <=> L-Cystathionine + H2O (R01290, EC 4.2.1.22). Catalysed by cystathionine beta-synthase: CAG99_17085.

Adenine ribonucleotide biosynthesis, IMP => ADP,ATP (module M00049, complete in this genome)
(1) IMP <=> N6-(1,2-Dicarboxyethyl)-AMP. GTP + IMP + L-Aspartate <=> GDP + Orthophosphate + N6-(1,2-Dicarboxyethyl)-AMP (R01135, EC 6.3.4.4). Catalysed by adenylosuccinate synthase: CAG99_12510.
(2) N6-(1,2-Dicarboxyethyl)-AMP <=> AMP. N6-(1,2-Dicarboxyethyl)-AMP <=> Fumarate + AMP (R01083, EC 4.3.2.2). Catalysed by adenylosuccinate lyase: CAG99_26470.
(3) AMP <=> ADP. ATP + AMP <=> 2 ADP (R00127, EC 2.7.4.3). Catalysed by adenylate kinase: CAG99_09300.
(4) ADP <=> ATP. ATP + NDP <=> ADP + Nucleoside triphosphate (R00331, EC 2.7.4.6). Catalysed by nucleoside-diphosphate kinase: CAG99_19180.

Assimilatory sulfate reduction, sulfate => H2S (module M00176, complete in this genome)
(1) Sulfate <=> Adenylyl sulfate. ATP + Sulfate <=> Diphosphate + Adenylyl sulfate (R00529, EC 2.7.7.4). Catalysed by sulfate adenylyltransferase subunit 1: CAG99_03435; sulfate adenylyltransferase subunit 2: CAG99_03430.
(2) Adenylyl sulfate <=> 3'-Phosphoadenylyl sulfate. ATP + Adenylyl sulfate <=> ADP + 3'-Phosphoadenylyl sulfate (R00509, EC 2.7.1.25). Catalysed by adenylylsulfate kinase: CAG99_03425.
(3) 3'-Phosphoadenylyl sulfate <=> Sulfite. Thioredoxin + 3'-Phosphoadenylyl sulfate <=> Thioredoxin disulfide + Sulfite + Adenosine 3',5'-bisphosphate (R02021, EC 1.8.4.8). Catalysed by phosphoadenosine phosphosulfate reductase: CAG99_03420.
(4) Sulfite <=> Hydrogen sulfide. Hydrogen sulfide + 6 Oxidized ferredoxin + 3 H2O <=> Sulfite + 6 Reduced ferredoxin + 6 H+ (R00859, EC 1.8.7.1). Catalysed by sulfite reductase (ferredoxin): CAG99_03410.

Glycine cleavage system (module M00621, complete in this genome)
(1) Glycine + Lipoylprotein <=> [Protein]-S8-aminomethyldihydrolipoyllysine + CO2 (R03425, EC 1.4.4.2). Catalysed by glycine cleavage system P protein (glycine dehydrogenase): CAG99_26120.
(2) [Protein]-S8-aminomethyldihydrolipoyllysine + Tetrahydrofolate <=> Dihydrolipoylprotein + 5,10-Methylenetetrahydrofolate + Ammonia (R04125, EC 2.1.2.10). Catalysed by glycine cleavage system T protein (aminomethyltransferase): CAG99_05310.
(3) Dihydrolipoylprotein <=> Lipoylprotein. Dihydrolipoylprotein + NAD+ <=> Lipoylprotein + NADH + H+ (R03815, EC 1.8.1.4). Catalysed by dihydrolipoyl dehydrogenase: CAG99_11750, CAG99_22290.
(4) From the substrate of step 2: Glycine + Tetrahydrofolate <=> Ammonia + 5,10-Methylenetetrahydrofolate. Glycine + Tetrahydrofolate + NAD+ <=> 5,10-Methylenetetrahydrofolate + Ammonia + CO2 + NADH + H+ (R01221, EC 1.4.1.27). Catalysed by glycine cleavage system P protein (glycine dehydrogenase): CAG99_26120; dihydrolipoyl dehydrogenase: CAG99_11750, CAG99_22290; glycine cleavage system T protein (aminomethyltransferase): CAG99_05310; glycine cleavage system H protein: CAG99_05315.
